One subsystem of iCN718 strain model 470.2929, a genome-scale metabolic model of Acinetobacter baumannii strain 470.2929: 6 reactions and 6 genes.

reaction | equation | compartment | EC | gene rule | PMID
Sulfate adenylyltransferase | ATP C10H12N5O13P3 + H+ + Sulfate -> Adenosine 5'-phosphosulfate + Diphosphate | cytosol | 2.7.7.4 | ABAYE2790 and ABAYE2791 | -
Adenylyl-sulfate kinase | Adenosine 5'-phosphosulfate + ATP C10H12N5O13P3 -> ADP C10H12N5O10P2 + H+ + 3'-Phosphoadenylyl sulfate | cytosol | 2.7.1.25 | ABAYE2790 | -
Phosphoadenylyl-sulfate reductase (thioredoxin) | 3'-Phosphoadenylyl sulfate + Reduced thioredoxin -> 2 H+ + Adenosine 3',5'-bisphosphate + Sulfite + Oxidized thioredoxin | cytosol | 1.8.4.8 | ABAYE0709 | -
3',5'-bisphosphate nucleotidase | H2O + Adenosine 3',5'-bisphosphate -> AMP C10H12N5O7P + Phosphate | cytosol | 3.1.3.7, 3.1.3.97 | ABAYE2037 | -
Sulfite reductase (NADPH2) | 5 H+ + 3 NADPH + Sulfite -> 3 H2O + Hydrogen sulfide + 3 NADP+ | cytosol | 1.8.1.2 | ABAYE0634 or ABAYE0682 | -
SULRSI | 3 H2O + 3 NADP+ + Selenite -> 4 H+ + 3 NADPH + Selenate | cytosol | - | ABAYE0634 | -

Subsystem: Sulfur metabolism